Cardiolipin Biosynthesis CL(18:1(9Z)/18:1(9Z)/20:4(5Z,8Z,11Z,14Z)/16:1(9Z)) (SMP0094528, PW095549)

Organism: Rattus norvegicus
Category: Metabolic

Summary
Cardiolipin (CL) is an important component of the inner mitochondrial membrane where it constitutes about 20% of the total lipid composition. It is essential for the optimal function of numerous enzymes that are involved in mitochondrial energy metabolism (Wikipedia). Cardiolipin biosynthesis occurs mainly in the mitochondria, but there also exists an alternative synthesis route for CDP-diacylglycerol that takes place in the endoplasmic reticulum. This second route may supplement this pathway. All membrane-localized enzymes are coloured dark green in the image. First, dihydroxyacetone phosphate (or glycerone phosphate) from glycolysis is used by the cytosolic enzyme glycerol-3-phosphate dehydrogenase [NAD(+)] to synthesize sn-glycerol 3-phosphate. Second, the mitochondrial outer membrane enzyme glycerol-3-phosphate acyltransferase esterifies an acyl-group to the sn-1 position of sn-glycerol 3-phosphate to form 1-acyl-sn-glycerol 3-phosphate (lysophosphatidic acid or LPA). Third, the enzyme 1-acyl-sn-glycerol-3-phosphate acyltransferase converts LPA into phosphatidic acid (PA or 1,2-diacyl-sn-glycerol 3-phosphate) by esterifying an acyl-group to the sn-2 position of the glycerol backbone. PA is then transferred to the inner mitochondrial membrane to continue cardiolipin synthesis. Fourth, magnesium-dependent phosphatidate cytidylyltransferase catalyzes the conversion of PA into CDP-diacylglycerol. Fifth, CDP-diacylglycerol--glycerol-3-phosphate 3-phosphatidyltransferase synthesizes phosphatidylglycerophosphate (PGP). Sixth, phosphatidylglycerophosphatase and protein-tyrosine phosphatase dephosphorylates PGP to form phosphatidylglycerol (PG). Last, cardiolipin synthase catalyzes the synthesis of cardiolipin by transferring a phosphatidyl group from a second CDP-diacylglycerol to PG. It requires a divalent metal cation cofactor.

Steps
1. NADH + Dihydroxyacetone phosphate + Hydrogen Ion => NAD + Glycerol 3-phosphate; catalyst: Glycerol-3-phosphate dehydrogenase [NAD(+)], cytoplasmic (Gpd1l)
2. Oleoyl-CoA + Glycerol 3-phosphate => Coenzyme A + LPA(18:1(9Z)/0:0); catalyst: Glycerol-3-phosphate acyltransferase 2, mitochondrial (Gpat2)
3. LPA(18:1(9Z)/0:0) + Oleoyl-CoA => Coenzyme A + PA(18:1(9Z)/18:1(9Z)); catalyst: 1-acylglycerol-3-phosphate O-acyltransferase 1
4. Transport: PA(18:1(9Z)/18:1(9Z)) [Mitochondrial Outer Membrane] => PA(18:1(9Z)/18:1(9Z)) [Mitochondrial Inner Membrane]
5. Cytidine triphosphate + PA(18:1(9Z)/18:1(9Z)) => CDP-DG(18:1(9Z)/18:1(9Z)) + Pyrophosphate; catalyst: Phosphatidate cytidylyltransferase (Cds2); EC 2.7.7.41
6. CDP-DG(18:1(9Z)/18:1(9Z)) + Glycerol 3-phosphate => Cytidine monophosphate + PGP(18:1(9Z)/18:1(9Z)); catalyst: CDP-diacylglycerol--glycerol-3-phosphate 3-phosphatidyltransferase (Pgs1); EC 2.7.8.5
7. Water + PGP(18:1(9Z)/18:1(9Z)) => PG(18:1(9Z)/18:1(9Z)) + Phosphate; catalyst: Phosphatidylglycerophosphatase and protein-tyrosine phosphatase 1 (Ptpmt1)
8. PG(18:1(9Z)/18:1(9Z)) + CDP-DG(20:4(5Z,8Z,11Z,14Z)/16:1(9Z)) => Cytidine monophosphate + CL(18:1(9Z)/18:1(9Z)/20:4(5Z,8Z,11Z,14Z)/16:1(9Z)); catalyst: Cardiolipin synthase (CMP-forming) (Crls1)

Linked pathways
Glycolysis via Dihydroxyacetone phosphate

Proteins
Phosphatidate cytidylyltransferase (Cds2, G3V8W2); Phosphatidylglycerophosphatase and protein-tyrosine phosphatase 1 (Ptpmt1, G3V7B6); CDP-diacylglycerol--glycerol-3-phosphate 3-phosphatidyltransferase (Pgs1, D4A5W8); Cardiolipin synthase (CMP-forming) (Crls1, Q5U2V5); Glycerol-3-phosphate dehydrogenase [NAD(+)] (Gpd1l, D3ZAP9); Glycerol-3-phosphate acyltransferase 2, mitochondrial (Gpat2, D3ZI76); 1-acylglycerol-3-phosphate O-acyltransferase 1

Metabolites
CDP-DG(18:1(9Z)/18:1(9Z)); CDP-DG(20:4(5Z,8Z,11Z,14Z)/16:1(9Z)); CL(18:1(9Z)/18:1(9Z)/20:4(5Z,8Z,11Z,14Z)/16:1(9Z)); Coenzyme A; Cytidine monophosphate; Cytidine triphosphate; Dihydroxyacetone phosphate; Glycerol 3-phosphate; Hydrogen Ion; LPA(18:1(9Z)/0:0); NAD; NADH; Oleoyl-CoA; PA(18:1(9Z)/18:1(9Z)); PG(18:1(9Z)/18:1(9Z)); PGP(18:1(9Z)/18:1(9Z)); Phosphate; Pyrophosphate; Water